Threonine and Lysine Metabolism in Dietzia alimentaria BP 27 1
Subsystem of EMBL GEMs Dietzia alimentaria BP 27 1, a genome-scale metabolic model of Dietzia alimentaria BP 27 1. It holds 11 reactions and 15 genes.
The model file names no subsystems; reactions are grouped by the subsystem or pathway that their identifiers have in BiGG, VMH, KEGG or MetaCyc, so a group may be only a fragment of its pathway.

reaction | equation | compartment | EC | gene rule | PMID
ASPK: Aspartate kinase | L-Aspartate + ATP ⇌ 4-Phospho-L-aspartate + ADP | cytosol | 2.7.2.4 | WP_067714585.1 | -
ASAD: Aspartate-semialdehyde dehydrogenase | L-Aspartate 4-semialdehyde + NADP+ + Phosphate ⇌ 4-Phospho-L-aspartate + H+ + NADPH | cytosol | 1.2.1.11 | WP_069389897.1 | -
HSDy: Homoserine dehydrogenase (NADPH) | L-Homoserine + NADP+ ⇌ L-Aspartate 4-semialdehyde + H+ + NADPH | cytosol | 1.1.1.3 | WP_067718363.1 | -
DHDPS: Dihydrodipicolinate synthase | L-Aspartate 4-semialdehyde + Pyruvate → 2,3-Dihydrodipicolinate + H+ + 2 H2O | cytosol | - | WP_069388770.1 or WP_083249545.1 | -
DHDPRy: Dihydrodipicolinate reductase (NADPH) | 2,3-Dihydrodipicolinate + H+ + NADPH → NADP+ + 2,3,4,5-Tetrahydrodipicolinate | cytosol | 1.3.1.26 | WP_067717713.1 | -
THDPS: Tetrahydrodipicolinate succinylase | H2O + Succinyl-CoA + 2,3,4,5-Tetrahydrodipicolinate → CoA + N-Succinyl-2-L-amino-6-oxoheptanedioate | cytosol | 2.3.1.117 | WP_067718447.1 or BFG51_RS18890 | -
SDPTA: Succinyldiaminopimelate transaminase | 2-Oxoglutarate + N-Succinyl-LL-2,6-diaminoheptanedioate ⇌ L-Glutamate + N-Succinyl-2-L-amino-6-oxoheptanedioate | cytosol | 2.6.1.17 | WP_069389360.1 or WP_069390361.1 | -
SDPDS: Succinyl-diaminopimelate desuccinylase | H2O + N-Succinyl-LL-2,6-diaminoheptanedioate → LL-2,6-Diaminoheptanedioate + Succinate | cytosol | 3.5.1.18 | BFG51_RS12860 or WP_083249606.1 | -
DAPE: Diaminopimelate epimerase | LL-2,6-Diaminoheptanedioate ⇌ Meso-2,6-Diaminoheptanedioate | cytosol | 5.1.1.7 | WP_069389100.1 | -
DAPDC: Diaminopimelate decarboxylase | Meso-2,6-Diaminoheptanedioate + H+ → CO2 + L-Lysine | cytosol | 4.1.1.20 | WP_069389616.1 | -
THRS: Threonine synthase | H2O + O-Phospho-L-homoserine → Phosphate + L-Threonine | cytosol | 4.2.3.1 | WP_069389615.1 | -